AGORA 1.03 Curtobacterium flaccumfaciens UCD-AKU: Squalene and cholesterol synthesis
Organism: Curtobacterium flaccumfaciens UCD-AKU
6 reactions and 7 genes.

- 2 H+ + Hydroxymethylglutaryl-CoA + 2 NADH -> CoA + (R)-mevalonate + 2 NAD+ in the cytosol. Hydroxymethylglutaryl CoA reductase (ir), encoded by g.31863.CDS.763.
- ATP + (R)-mevalonate -> (R)-5-phosphonatomevalonate(3-) + ADP + H+ in the cytosol. Mevalonate Kinase (ATP) Cytosol, encoded by g.31863.CDS.266 or g.31863.CDS.621.
- (R)-5-phosphonatomevalonate(3-) + ATP -> (R)-5-Diphosphomevalonate + ADP in the cytosol. Phosphomevalonate Kinase, Cytosol, encoded by g.31863.CDS.517.
- (R)-5-Diphosphomevalonate + ATP -> ADP + CO2 + Isopentenyl diphosphate + phosphate in the cytosol. Diphosphomevalonate Decarboxylase, Cytosol, encoded by g.31863.CDS.362.
- Isopentenyl diphosphate <-> Dimethylallyl diphosphate in the cytosol. Isopentenyl-Diphosphate D-Isomerase (EC 5.3.3.2), encoded by g.31863.CDS.2467.
- CoA + H+ + Hydroxymethylglutaryl-CoA <-> Acetoacetyl-CoA + Acetyl-CoA + H2O in the cytosol. Hydroxymethylglutaryl CoA synthase (EC 2.3.3.10), encoded by g.31863.CDS.408.